NP_bin_2_pep (JianfengLiu1/Biohydrogen_GEMs_iMeta): genome-scale metabolic model of an organism or community that the file does not name
File NP_bin_2_pep.xml in the GitHub repository JianfengLiu1/Biohydrogen_GEMs_iMeta.

The model has 912 reactions, 668 metabolites and 285 genes. Metabolites by compartment: cytosol 466, periplasm 105, extracellular space 97.
The model file names no subsystems; reactions are grouped by the subsystem or pathway that their identifiers have in BiGG, VMH, KEGG or MetaCyc, so a group may be only a fragment of its pathway.

Subsystems (reactions, genes):
- Reactions with no subsystem: 105, 6
- Nucleotide Salvage Pathway: 74, 25
- Transport, Inner Membrane: 63, 13
- Glycerophospholipid metabolism: 52, 5
- Transport: 52, 27
- Cofactor and Prosthetic Group Biosynthesis: 49, 35
- Alternate Carbon Metabolism: 39, 24
- Cell Envelope Biosynthesis: 35, 13
- Murein Recycling: 28, 11
- Nucleotide Metabolism: 26, 7
- Transport, Outer Membrane Porin: 24, 0
- Purine and Pyrimidine Biosynthesis: 22, 18
- Glycolysis / Gluconeogenesis: 20, 14
- Transport, extracellular: 17, 6
- Tyrosine, Tryptophan, and Phenylalanine Metabolism: 12, 10
- Methionine Metabolism: 11, 9
- Folate Metabolism: 11, 9
- Inorganic Ion Transport and Metabolism: 11, 5
- Cofactor and Prosthetic Group Metabolism: 11, 7
- Murein Biosynthesis: 11, 5
- Fatty Acid Metabolism: 9, 0
- Arginine and proline metabolism: 8, 8
- Membrane Lipid Metabolism: 8, 6
- Alanine and Aspartate Metabolism: 8, 8
- Pentose phosphate pathway: 8, 7
- Metabolite Repair: 8, 1
- Butanoate metabolism: 7, 4
- Pyruvate metabolism: 7, 8
- Threonine and Lysine Metabolism: 7, 4
- Fatty acid activation: 7, 1
- Glycine and Serine Metabolism: 7, 10
- Fructose and mannose metabolism: 6, 3
- Purine metabolism: 6, 4
- Glutamate metabolism: 6, 4
- Secondary transporters: 5, 4
- Central Metabolism: 5, 3
- Histidine metabolism: 5, 6
- PHAs Metabolism: 4, 0
- Amino Acid Metabolism: 4, 1
- Oxidative Phosphorylation: 4, 6
- Heavy Metal Tolerance: 4, 1
- Galactose metabolism: 4, 2
- Fatty acid synthesis: 4, 5
- Nitrogen metabolism: 4, 3
- Stickland Reaction: 4, 2
- Nucleotides and nucleic acids: 3, 3
- Cysteine Metabolism: 3, 6
- Lysine degradation: 3, 2
- Pyrimidine metabolism: 3, 2
- Terpenoid backbone biosynthesis: 3, 2
- Valine, leucine and isoleucine degradation: 3, 2
- Valine, leucine, and isoleucine metabolism: 3, 3
- Anaplerotic Reactions: 3, 2
- Exchange and demand reactions: 3, 0
- Ubiquinone and other terpenoid-quinone biosynthesis: 2, 0
- Transport, Outer Membrane: 2, 0
- Purine metabolism (De novo): 2, 2
- Glycerolipid metabolism: 2, 1
- Transport of unknown mechanism: 2, 0
- ATP-driven transport: 2, 2
- Cysteine and methionine metabolism: 2, 0
- Iron uptake and metabolism: 2, 0
- Oxidoreduction of electron transfer metabolites: 2, 4
- Lipid Metabolism: 2, 2
- Lysine biosynthesis: 2, 0
- Amino acids and related molecules: 2, 2
- Methylglyoxal Metabolism: 2, 1
- Biomass and maintenance functions: 2, 2
- TCA cycle: 2, 2
- Phosphonate and phosphate metabolism: 2, 1
- Urea cycle and metabolism of amino groups: 1, 0
- Aromatic Acid Breakdown: 1, 1
- Riboflavin metabolism: 1, 1
- Vitamins and Cofactor Biosynthesis: 1, 0
- Nucleotides: 1, 1
- aminophosphonate metabolism: 1, 0
- IMP Biosynthesis: 1, 1
- Cofactor and Prosthetic Group Biosynthesis, Pantothenate and CoA Biosynthesis: 1, 1
- Phenylalanine, tyrosine and tryptophan biosynthesis: 1, 0
- Carbon metabolism: 1, 0
- Folate biosynthesis: 1, 1
- Energy Metabolism: 1, 1
- Glycine, serine and threonine metabolism: 1, 2
- One carbon pool by folate: 1, 1
- Lysine metabolism: 1, 0
- Glyoxylate Metabolism: 1, 1
- Carbohydrate Metabolism: 1, 1
- Lipids: 1, 5
- Fatty acid elongation: 1, 6
- Citric Acid Cycle: 1, 2
- Starch and sucrose metabolism: 1, 2
- Cofactor and Prosthetic Group Biosynthesis, Terpenoid backbone biosynthesis: 1, 1
- NAD Metabolism: 1, 1
- Nicotinate and nicotinamide metabolism: 1, 1
- Other: 1, 0
- Energy Production and Conversion: 1, 1
- Propanoate metabolism: 1, 1
- Aminosugar metabolism: 1, 1
- Cell Wall/Membrane/Envelope Metabolism: 1, 0
- Amino sugar and nucleotide sugar metabolism: 1, 0
- Channel-type facilitator: 1, 1

Biomass reaction Biomass reaction: 0.000223 10-Formyltetrahydrofolate + 0.513689 L-Alanine + 0.000223 S-Adenosyl-L-methionine + 0.295792 L-Arginine + 0.241055 L-Asparagine + 0.241055 L-Aspartate + 54.1248 ATP + 0.005205 Calcium + 0.005205 Chloride + 0.000576 Coenzyme A + 0.0001 Co2+ + 0.133508 CTP + 0.000709 Copper + 0.09158 L-Cysteine + 0.026166 DATP + 0.027017 DCTP + 0.027017 DGTP + 0.026166 DTTP + 0.000223 Flavin adenine dinucleotide oxidized + 0.006715 Fe2+ + 0.007808 Iron (Fe3+) + 0.26316 L-Glutamine + 0.26316 L-Glutamate + 0.612638 Glycine + 0.215096 GTP + 48.6015 H2O + 0.094738 L-Histidine + 0.290529 L-Isoleucine + 0.195193 Potassium + 0.450531 L-Leucine + 0.343161 L-Lysine + 0.153686 L-Methionine + 0.008675 Magnesium + 0.000223 5,10-Methylenetetrahydrofolate + 0.000691 Manganese + 0.0001 Menaquinol 8 + 0.001831 Nicotinamide adenine dinucleotide + 0.000447 Nicotinamide adenine dinucleotide phosphate + 0.185265 L-Phenylalanine + 0.221055 L-Proline + 0.000223 Pyridoxal 5'-phosphate + 0.000223 Riboflavin C17H20N4O6 + 0.215792 L-Serine + 0.004338 Sulfate + 0.000223 5,6,7,8-Tetrahydrofolate + 0.000223 Thiamine diphosphate + 0.253687 L-Threonine + 0.056843 L-Tryptophan + 0.137896 L-Tyrosine + 0.1 Undecaprenyl-diphospho-N-acetylmuramoyl-(N-acetylglucosamine)-L-ala-D-glu-meso-2,6-diaminopimeloyl-D-ala-D-ala + 0.144104 UTP + 0.423162 L-Valine + 0.000341 Zinc => 53.95 ADP + 53.95 H+ + 53.9457 Phosphate + 0.773903 Diphosphate